AGORA2 Staphylococcus aureus subsp aureus CIG1770: Starch and sucrose metabolism
Organism: Staphylococcus aureus subsp aureus CIG1770
5 reactions and 3 genes.

reaction | equation | compartment | EC | gene rule | PMID
FFSD: beta-fructofuranosidase | Water + Sucrose 6-phosphate => D-Fructose + D-Glucose 6-phosphate | cytosol | 3.2.1.26 | - | -
MALT: Alpha-Glucosidase | Water + Maltose => 2 D-glucose | cytosol | 3.2.1.20 | DH46_RS14710 | -
MALT6PH: maltose-6-phosphate hydrolase | Water + Maltose 6-phosphate => D-Glucose 6-phosphate + D-glucose | cytosol | 3.2.1.122 | - | -
MALTATr: maltose O-acetyltransferase | Acetyl-CoA + Maltose <=> Acetyl-maltose + Coenzyme A | cytosol | 2.3.1.79 | DH46_RS05875 | -
TRE6PH: trehalose-6-phosphate hydrolase | Water + alpha,alpha-Trehalose 6-phosphate => D-Glucose 6-phosphate + D-glucose | cytosol | 3.2.1.93 | DH46_RS08990 | -

Genes: DH46_RS14710, DH46_RS05875, DH46_RS08990